Pentose phosphate pathway in Gardnerella vaginalis
Subsystem of 2702.153 (emmamglass/bacterialvaginosis_interactions), a genome-scale metabolic model of Gardnerella vaginalis. It holds 13 reactions and 14 genes.
The model file names no subsystems; reactions are grouped by the subsystem or pathway that their identifiers have in BiGG, VMH, KEGG or MetaCyc, so a group may be only a fragment of its pathway.
The model names genes by KEGG entries, such as scou:SCORR_v1c07590. These are probably homologs, not this organism's own genes.

reaction | equation | compartment | EC | gene rule | PMID
Phosphoglucomutase | Ribose 1-phosphate ⇌ alpha-D-Ribose 5-phosphate | cytosol | 5.4.2.2, 5.4.2.7 | scou:SCORR_v1c07590 or gva:HMPREF0424_0298 | -
Transketolase | D-Xylulose5-phosphate + alpha-D-Ribose 5-phosphate ⇌ Glyceraldehyde3-phosphate + Sedoheptulose7-phosphate | cytosol | 2.2.1.1 | gva:HMPREF0424_0902 | -
Transaldolase | Sedoheptulose7-phosphate + Glyceraldehyde3-phosphate ⇌ D-fructose-6-phosphate + D-Erythrose4-phosphate | cytosol | 2.2.1.2 | gvg:HMPREF0421_20790 | -
D-Fructose 6-phosphate:D-glyceraldehyde-3-phosphate glycolaldehyde transferase | D-Xylulose5-phosphate + D-Erythrose4-phosphate ⇌ Glyceraldehyde3-phosphate + 6-O-phosphonato-beta-D-fructofuranose | cytosol | 2.2.1.1 | gva:HMPREF0424_0902 | -
6-phosphoglucose dehydrogenase | NADP + beta-D-Glucose 6-phosphate ⇌ NADPH + H+ + 6-phospho-D-glucono-1-5-lactone | cytosol | 1.1.1.49 | gva:HMPREF0424_0185 | -
6-Phosphogluconolactonase | 6-phospho-D-glucono-1-5-lactone + H2O ⇌ 6-Phospho-D-gluconate + H+ | cytosol | 3.1.1.31 | gva:HMPREF0424_0183 | -
Phosphogluconate Dehydrogenase (Decarboxylating) | NADP + 6-Phospho-D-gluconate ⇌ NADPH + CO2 + D-Ribulose5-phosphate | cytosol | 1.1.1.351, 1.1.1.44 | gva:HMPREF0424_0180 or snu:SPNA45_01674 | -
Erythrose-4-Phosphate Epimerase | D-Ribulose5-phosphate ⇌ D-Xylulose5-phosphate | cytosol | 5.1.3.1 | gvh:HMPREF9231_0758 | -
D-Xylulose 5-Phosphate D-Glyceraldehyde-3-Phosphate-Lyase (Adding Phosphate; Acetyl-Phosphate-Forming) | Phosphate + D-Xylulose5-phosphate → H2O + Glyceraldehyde3-phosphate + Acetylphosphate | cytosol | 4.1.2.22, 4.1.2.9 | gvg:HMPREF0421_20576 | -
5-phosphoribose isomerase | ribose-5-phosphate ⇌ D-Ribulose5-phosphate | cytosol | 5.3.1.6 | gva:HMPREF0424_0296 | -
Ribokinase | D-Ribose + ATP ⇌ ADP + H+ + ribose-5-phosphate | cytosol | 2.7.1.15 | phau:PH4a_17015 | -
5-phosphoribose pyrophosphorylase | ATP + ribose-5-phosphate ⇌ AMP + H+ + PRPP | cytosol | 2.7.6.1 | gvh:HMPREF9231_0378 or gva:HMPREF0424_1015 | -
Deoxyribokinase | deoxyribose-5-phosphate + ADP + H+ ⇌ Thyminose + ATP | cytosol | 2.7.1.15 | phau:PH4a_17015 | -

Genes: gvh:HMPREF9231_0378, gva:HMPREF0424_1015, gva:HMPREF0424_0183, gva:HMPREF0424_0180, snu:SPNA45_01674, scou:SCORR_v1c07590, gva:HMPREF0424_0298, gvh:HMPREF9231_0758, gvg:HMPREF0421_20790, gva:HMPREF0424_0902, gva:HMPREF0424_0296, gva:HMPREF0424_0185, phau:PH4a_17015, gvg:HMPREF0421_20576